One subsystem of AGORA2 Klebsiella pneumoniae UHKPC 52, a genome-scale metabolic model of Klebsiella pneumoniae UHKPC 52, version 2.01: 10 reactions and 9 genes.
Reactions are grouped by the subsystem they have in other AGORA2 strains.

reaction | equation | compartment | EC | gene rule | PMID
UDP-apiose:apigenin 7-O-beta-D-glucoside 2-O-beta-D-apiofuranosyltransferase | Apigenin 7-O-beta-D-glucoside + UDP-apiose <-> Apigenin 7-O-[beta-D-apiosyl-(1->2)-beta-D-glucoside] + proton + UDP | cytoplasm | - | Y974_RS05030 | -
arabinotriose arabinosidase, periplasmatic | Arabinotriose + 2 Water -> 3 L-arabinose | periplasm | - | - | -
ATP:L-arabinose 1-phosphotransferase | L-arabinose + ATP <-> ADP + beta-L-Arabinose 1-phosphate | cytoplasm | - | Y974_RS10075 or WP_002882885.1 | -
a-galactosidase (stachyose) | Water + Stachyose <-> D-Galactose + Raffinose | cytoplasm | 3.2.1.22 | Y974_RS10125 or Y974_RS08620 or WP_004151861.1 | -
Raffinose galactohydrolase | Water + Raffinose -> D-Galactose + Sucrose | cytoplasm | 3.2.1.22 | WP_004151861.1 or Y974_RS08620 or Y974_RS10125 | -
sucrose hydrolyzing enzyme | Water + Sucrose -> D-Fructose + D-glucose | cytoplasm | 3.2.1.26 | - | -
raffinose hydrolyzing enzyme | Water + Raffinose -> D-Fructose + Melibiose | cytoplasm | 3.2.1.26 | - | -
a-galactosidase (melibiose) | Water + Melibiose -> D-Galactose + D-glucose | cytoplasm | 3.2.1.22 | WP_004151861.1 or Y974_RS10125 or Y974_RS08620 | -
Vicianin hydrolase | Benzaldehyde cyanohydrin + Vicianose <-> Water + (R)-Vicianin | cytoplasm | - | Y974_RS11015 or Y974_RS10675 or Y974_RS22775 | -
Xylotetraose degradation | 4 Water + Xylooligosaccharide, xylotetraose -> 4 aldehydo-D-xylose | cytoplasm | - | - | -

Genes: Y974_RS05030, Y974_RS10075, WP_002882885.1, WP_004151861.1, Y974_RS10125, Y974_RS08620, Y974_RS11015, Y974_RS10675, Y974_RS22775

Subsystem: Plant polysaccharide degradation